NT5042 (franciscozorrilla/melanie_screen_GEMs): Lipids
Organism: an organism or community that the file does not name
5 reactions and 3 genes.
The model file names no subsystems; reactions are grouped by the subsystem or pathway that their identifiers have in BiGG, VMH, KEGG or MetaCyc, so a group may be only a fragment of its pathway.

1. Acetyl CoA C acyltransferase  decanoyl CoA, EC 2.3.1.16
   Acetyl-CoA + Decanoyl CoA ⇌ 3-Oxododecanoyl-CoA + CoA  (cytosol)

2. Acyl CoA dehydrogenase  2 methylbutnoyl CoA, EC 1.3.99.2
   O2 + 2 2-Methylbutanoyl-CoA → 2 H2O + 2 Trans-2-Methylbut-2-enoyl-CoA  (cytosol)

3. Acyl CoA dehydrogenase  decanoyl CoA, EC 1.1.1, 1.3.99.3
   NAD+ + Decanoyl CoA ⇌ Trans-Dec-2-enoyl-CoA + H+ + NADH  (cytosol)

4. 3 hydroxyacyl CoA dehydrogenase
   NAD+ + 3-Hydroxy-2-methylpropanoate → H+ + NADH + S Methylmalonate semialdehyde  (cytosol)

5. B-ketoacyl synthetase (n-C14:0), EC 2.3.1.41
   Acetyl-CoA + 17 H+ + 6 Malonyl-CoA + 12 NADPH → 6 CO2 + 7 CoA + 5 H2O + 12 NADP+ + Tetradecanoate (n-C14:0)  (cytosol)
   Genes: NC_014334_2_1898 or (NC_014334_2_1894 and NC_014334_2_1895 and NC_014334_2_1898)

Genes: NC_014334_2_1898, NC_014334_2_1894, NC_014334_2_1895